AGORA2 Escherichia coli p0305293 12: Pyrimidine synthesis
Organism: Escherichia coli p0305293 12
23 reactions and 17 genes.

reaction | equation | compartment | EC | gene rule | PMID
Carbamoyl-Phosphate Synthase (Glutamine-Hydrolysing) | 2 ATP + L-glutamine + H2O + Bicarbonate -> 2 ADP + Carbamoyl phosphate + L-glutamate + 2 H+ + phosphate | cytosol | 6.3.5.5 | 1116100.3.363_4.peg or 1116100.3.364_1.peg | -
aspartate carbamoyltransferase | L-aspartate + Carbamoyl phosphate -> N-Carbamoyl-L-aspartate + H+ + phosphate | cytosol | 2.1.3.2 | 1116100.3.4971_5.peg | -
Dihydroorotase | (S)-dihydroorotate + H2O <-> N-Carbamoyl-L-aspartate + H+ | cytosol | 3.5.2.3 | 1116100.3.1480_6.peg | -
CTP Synthase (Glutamine) | ATP + L-glutamine + H2O + UTP -> ADP + CTP + L-glutamate + 2 H+ + phosphate | cytosol | 6.3.4.2 | 1116100.3.3355_19.peg | -
dihydoorotic acid dehydrogenase (quinone8) | (S)-dihydroorotate + Ubiquinone-8 -> Orotate + Ubiquinol-8 | cytosol | 1.3.5.2 | 1116100.3.1358_7.peg | -
Orotidine-5-phosphate pyrophosphate phosphoribosyltransferase | Orotate + 5-Phospho-alpha-D-ribose 1-diphosphate -> Orotidine 5-phosphate + Diphosphate | cytosol | 2.4.2.10 | 1116100.3.4300_13.peg | -
Orotidine-5-Phosphate Decarboxylase | H+ + Orotidine 5-phosphate -> CO2 + UMP | cytosol | 4.1.1.23 | 1116100.3.1812_14.peg | -
dihydroorotic acid (menaquinone-8) | (S)-dihydroorotate + Menaquinone 8 -> Menaquinol 8 + Orotate | cytosol | 1.3.5.2 | 1116100.3.1358_7.peg | -
Uridine Kinase (ATP:Uridine) | ATP + Uridine -> ADP + H+ + UMP | cytosol | 2.7.1.213, 2.7.1.48 | ECP030529312_RS13310 | -
cytidine kinase (dCTP:Cytidine) | Cytidine + dCTP -> CMP + dCDP + H+ | cytosol | 2.7.1.48 | ECP030529312_RS13310 | -
cytidine kinase (dUTP:Cytidine) | Cytidine + dUTP -> CMP + dUDP + H+ | cytosol | 2.7.1.48 | ECP030529312_RS13310 | -
cytidine kinase (dATP:Cytidine) | Cytidine + dATP -> CMP + dADP + H+ | cytosol | 2.7.1.48 | ECP030529312_RS13310 | -
cytidine kinase (dGTP:Cytidine) | Cytidine + dGTP -> CMP + dGDP + H+ | cytosol | 2.7.1.48 | ECP030529312_RS13310 | -
cytidine kinase (dTTP:Cytidine) | Cytidine + dTTP -> CMP + dTDP + H+ | cytosol | 2.7.1.48 | ECP030529312_RS13310 | -
uridine kinase (GTP:Uridine) | GTP + Uridine -> GDP + H+ + UMP | cytosol | 2.7.1.48 | ECP030529312_RS13310 | -
uridine kinase (ITP:Uridine) | ITP(3-) + Uridine -> H+ + IDP(3-) + UMP | cytosol | 2.7.1.48 | ECP030529312_RS13310 | -
uridine kinase (UTP:Uridine) | Uridine + UTP -> H+ + UDP + UMP | cytosol | 2.7.1.48 | ECP030529312_RS13310 | -
uridine kinase (dCTP:Uridine) | dCTP + Uridine -> dCDP + H+ + UMP | cytosol | 2.7.1.48 | ECP030529312_RS13310 | -
uridine kinase (dUTP:Uridine) | dUTP + Uridine -> dUDP + H+ + UMP | cytosol | 2.7.1.48 | ECP030529312_RS13310 | -
uridine kinase (dATP:Uridine) | dATP + Uridine -> dADP + H+ + UMP | cytosol | 2.7.1.48 | ECP030529312_RS13310 | -
uridine kinase (dGTP:Uridine) | dGTP + Uridine -> dGDP + H+ + UMP | cytosol | 2.7.1.48 | ECP030529312_RS13310 | -
uridine kinase (dTTP:Uridine) | dTTP + Uridine -> dTDP + H+ + UMP | cytosol | 2.7.1.48 | ECP030529312_RS13310 | -
yUMP synthetase | alpha-D-Ribose 5-phosphate + uracil <-> H2O + Pseudouridine 5-phosphate | cytosol | 4.2.1.70 | (ECP030529312_RS19605 and ECP030529312_RS14600) or (ECP030529312_RS07620 and ECP030529312_RS08300 and ECP030529312_RS15930 and ECP030529312_RS09010 and ECP030529312_RS02040 and ECP030529312_RS13965) | -